A KEGG organism pathway
Organism: Lactobacillus amylovorus GRL 1112 (Prokaryotes > Bacteria > Bacilli > Lactobacillus)
The steps and any description are KEGG's general ones. This genome's genes are matched to them by orthology.

Reactions
* O-Phospho-4-hydroxy-L-threonine => 4-Hydroxy-L-threonine. O-Phospho-4-hydroxy-L-threonine + H2O <=> 4-Hydroxy-L-threonine + Orthophosphate (R05086, EC 4.2.3.1). Catalysed by threonine synthase: LA2_06820.
* Pyridoxal => Pyridoxal phosphate. ATP + Pyridoxal <=> ADP + Pyridoxal phosphate (R00174, EC 2.7.1.35). Catalysed by pyridoxine kinase: LA2_05275.
* Pyridoxine => Pyridoxine phosphate. ATP + Pyridoxine <=> ADP + Pyridoxine phosphate (R01909, EC 2.7.1.35). Catalysed by pyridoxine kinase: LA2_05275.
* Pyridoxamine => Pyridoxamine phosphate. ATP + Pyridoxamine <=> ADP + Pyridoxamine phosphate (R02493, EC 2.7.1.35). Catalysed by pyridoxine kinase: LA2_05275.

Name of this pathway: Vitamin B6 metabolism - Lactobacillus amylovorus GRL 1112
KEGG pathway lam00750
Class: Metabolism > Metabolism of cofactors and vitamins
